Fructose and mannose metabolism in an organism or community that the file does not name
Subsystem of SRR9205866.asm1 (Gibbons-Lab/2021_microbiome_course_data), a genome-scale metabolic model of an organism or community that the file does not name. It holds 7 reactions and 8 genes.
The model file names no subsystems; reactions are grouped by the subsystem or pathway that their identifiers have in BiGG, VMH, KEGG or MetaCyc, so a group may be only a fragment of its pathway.

reaction | equation | compartment | EC | gene rule | PMID
A6PAG | ATP + D-Galactose → ADP + D-Galactose 6-phosphate + H+ | cytosol | - | - | -
CD6P | CTP + D-Fructose 6-phosphate → CDP + D-Fructose 1,6-bisphosphate + H+ | cytosol | - | k141_59_236 | -
FBA2: D Fructose 1 phosphate D glyceraldehyde 3 phosphate lyase | D-Fructose 1-phosphate ⇌ Dihydroxyacetone phosphate + D-Glyceraldehyde | cytosol | 4.1.2.13 | k141_57_21 | -
ID6P | D-Fructose 6-phosphate + ITP → D-Fructose 1,6-bisphosphate + H+ + IDP | cytosol | - | k141_59_236 | -
MAN1PT: Mannose 1 phosphate guanylyltransferase | GTP + H+ + D-Mannose 1-phosphate → GDP-D-mannose + Diphosphate | cytosol | 2.7.7.13 | k141_114_146 or k141_114_263 or k141_114_42 or k141_67_72 | -
SBTD_D2: D sorbitol dehydrogenase  D fructose producing | Nicotinamide adenine dinucleotide + D-Sorbitol → D-Fructose + H+ + Nicotinamide adenine dinucleotide - reduced | cytosol | 1.1.1.14, 1.1.1.15 | k141_106_96 or k141_39_2 | -
r0191: UTP:D-fructose-6-phosphate 1-phosphotransferase EC:2.7.1.11 | D-Fructose 6-phosphate + UTP → D-Fructose 1,6-bisphosphate + H+ + UDP | cytosol | - | k141_59_236 | -

Genes: k141_59_236, k141_57_21, k141_114_146, k141_114_263, k141_114_42, k141_67_72, k141_106_96, k141_39_2